Generated by homology with MetaCyc database (JunGeng/Microbiota-D3): L-arginine biosynthesis II (acetyl cycle)
Organism: Limosilactobacillus vaginalis DSM 5837 = ATCC 49540
4 reactions and 5 genes.

- 2 ATP + L-glutamine + hydrogencarbonate + H2O => 2 ADP + carbamoyl phosphate + L-glutamate + 2 H+ + phosphate in the system. carbamoyl phosphate synthase;carbamoyl-phosphate synthetase;carbamoyl phosphate synthetase;glutamine-dependent carbamoyl-phosphate synthase;carbamoyl-phosphate synthase (glutamine-hydrolysing) (EC 6.3.5.5), encoded by N4627_RS04970 or N4627_RS04975.
- carbamoyl phosphate + L-ornithine <=> L-citrulline + H+ + phosphate in the system. L-ornithine carbamoyltransferase;ornithine carbamoyltransferase, catabolic (EC 2.1.3.3), encoded by WP_040531616.1.
- ATP + L-aspartate + L-citrulline => AMP + L-arginino-succinate + diphosphate + H+ in the system. arginosuccinate synthetase;argininosuccinate synthase (EC 6.3.4.5), encoded by WP_040531143.1.
- L-arginino-succinate <=> L-arginine + fumarate in the system. argininosuccinate lyase;argininosuccinase (EC 4.3.2.1), encoded by WP_003716985.1.

Genes: WP_040531143.1, WP_003716985.1, N4627_RS04970, N4627_RS04975, WP_040531616.1